SRR22360836_bin.1 (ParkinsonLab/Chicken_microbiome): m-cresol degradation
Organism: an organism or community that the file does not name
8 reactions and 1 gene.

- H2O + NADP + p-Hydroxybenzaldehyde <=> 2 H+ + NADPH + 4-Hydroxybenzoate in the cytosol. 4-Hydroxybenzaldehyde:NADP+ oxidoreductase (EC 1.2.1.7), encoded by k141_74828_88_1386. KEGG R01294; MetaNetX MNXR106904.
- H2O + NADP + Benzaldehyde <=> 2 H+ + NADPH + Benzoate in the cytosol. benzaldehyde:NADP+ oxidoreductase (EC 1.2.1.7), encoded by k141_74828_88_1386. KEGG R01420; MetaNetX MNXR106982.
- H2O + NADP + p-Tolualdehyde <=> 2 H+ + NADPH + Toluate in the cytosol. p-Methylbenzaldehyde:NADP+ oxidoreductase (EC 1.2.1.7), encoded by k141_74828_88_1386. KEGG R05289; MetaNetX MNXR109459.
- H2O + NAD + p-Tolualdehyde <=> 2 H+ + NADH + Toluate in the cytosol. Benzaldehyde dehydrogenase (EC 1.2.1.7), encoded by k141_74828_88_1386. MetaNetX MNXR95031.
- H2O + NADP + o-Tolualdehyde <=> 2 H+ + NADPH + o-Toluate in the cytosol. rxn03934 (EC 1.2.1.7), encoded by k141_74828_88_1386. KEGG R05663; MetaNetX MNXR109745.
- H2O + NADP + m-Tolualdehyde <=> 2 H+ + NADPH + m-toluate in the cytosol. rxn03935 (EC 1.2.1.7), encoded by k141_74828_88_1386. KEGG R05664; MetaNetX MNXR109746.
- H2O + NAD + m-Tolualdehyde <=> 2 H+ + NADH + m-toluate in the cytosol. Benzaldehyde dehydrogenase (EC 1.2.1.7), encoded by k141_74828_88_1386. MetaNetX MNXR94915.
- H2O + NADP + 3-Hydroxybenzaldehyde <=> 2 H+ + NADPH + 3-Hydroxybenzoate in the cytosol. 3-hydroxybenzaldehyde:NADP+ oxidoreductase (EC 1.2.1.7), encoded by k141_74828_88_1386. KEGG R07666; MetaNetX MNXR111261.